One subsystem of AGORA2 Carnobacterium maltaricum DSM 20722, a genome-scale metabolic model of Carnobacterium maltaricum DSM 20722, version 2.01: 4 reactions and 5 genes.
Reactions are grouped by the subsystem they have in other AGORA2 strains.

1. Acetoacetyl Coenzyme A:Acetate Coa-Transferase, EC 6.2.1.16
   Acetoacetate + ATP + Coenzyme A -> Acetoacetyl-CoA + AMP + Diphosphate  (cytoplasm)
   Genes: unknown gene and (IV75_RS04845 or IV75_RS15015)

2. 2-Oxobutanoate formate lyase, EC 2.3.1.54
   2-Oxobutanoate + Coenzyme A -> Formate + Propanoyl-CoA  (cytoplasm)
   Genes: IV75_RS02030

3. Phosphate acetyltransferase, EC 2.3.1.8
   hydrogenphosphate + Propanoyl-CoA -> Coenzyme A + Propanoyl phosphate  (cytoplasm)
   Genes: IV75_RS08740

4. Propionate kinase, EC 2.7.2.1
   ADP + Propanoyl phosphate <-> ATP + Propionate  (cytoplasm)
   Genes: IV75_RS00590

Genes: IV75_RS04845, IV75_RS15015, IV75_RS02030, IV75_RS00590, IV75_RS08740

Subsystem: Propanoate metabolism